KBase model GCF_000967305.2: Lipopolysaccharide Biosynthesis / Recycling
Organism: Alcaligenes faecalis
10 reactions.
The model file names no subsystems; reactions are grouped by the subsystem or pathway that their identifiers have in BiGG, VMH, KEGG or MetaCyc, so a group may be only a fragment of its pathway.

reaction | equation | compartment | EC | gene rule | PMID
rxn08708_c0: LPS heptose kinase I (LPS core synthesis) | ATP + heptosyl-heptosyl-kdo2-lipidA → ADP + 4 H+ + phospho-heptosyl-heptosyl-kdo2-lipidA | cytosol | - | - | -
rxn08712_c0: heptosyltransferase III (LPS core synthesis) | ADP-L-glycero-D-manno-heptose + phospho-heptosyl-heptosyl-kdo2-lipidA → ADP + heptosyl-phospho-heptosyl-heptosyl-kdo2-lipidA | cytosol | - | - | -
rxn08709_c0: LPS heptose kinase II (LPS core synthesis) | ATP + heptosyl-phospho-heptosyl-heptosyl-kdo2-lipidA → ADP + H+ + phospho-heptosyl-phospho-heptosyl-heptosyl-kdo2-lipidA | cytosol | - | - | -
rxn08954_c0: 3-deoxy-D-manno-octulosonic acid transferase III (LPS core biosynthesis) | CMP-KDO + phospho-heptosyl-phospho-heptosyl-heptosyl-kdo2-lipidA → CMP + H+ + kdo-phospho-heptosyl-phospho-heptosyl-heptosyl-kdo2-lipidA | cytosol | - | - | -
rxn09225_c0: rhamnosyltransferase I (LPS core biosynthesis) | 4 H+ + dTDP-rhamnose + kdo-phospho-heptosyl-phospho-heptosyl-heptosyl-kdo2-lipidA → dTDP + inner core oligosaccharide lipid A | cytosol | - | - | -
rxn08618_c0: glucosyltransferase I (LPS core synthesis) | UDP-glucose + inner core oligosaccharide lipid A → UDP + 4 H+ + glucosyl-inner core oligosaccharide lipid A | cytosol | - | - | -
rxn08583_c0: galactosyltransferase I (LPS core synthesis) | UDP-glucose + glucosyl-inner core oligosaccharide lipid A → UDP + galactosyl-glucosyl-inner core oligosaccharide lipid A | cytosol | - | - | -
rxn08619_c0: glucosyltransferase II (LPS core synthesis) | UDP-glucose + galactosyl-glucosyl-inner core oligosaccharide lipid A → UDP + glucosyl-galactosyl-glucosyl-inner core oligosaccharide lipid A | cytosol | - | - | -
rxn08620_c0: glucosyltransferase III (LPS core synthesis) | UDP-glucose + glucosyl-galactosyl-glucosyl-inner core oligosaccharide lipid A → UDP + glucosyl-glucosyl-galactosyl-glucosyl-inner core oligosaccharide lipid A | cytosol | - | - | -
rxn08713_c0: heptosyltransferase IV (LPS core synthesis) | ADP-L-glycero-D-manno-heptose + glucosyl-glucosyl-galactosyl-glucosyl-inner core oligosaccharide lipid A → ADP + core oligosaccharide lipid A | cytosol | - | - | -